modelKMX_Hemoglobin (edkerk/pcSecYeastSpecies): Exchange and demand reactions (part 1 of 7)
Organism: an organism or community that the file does not name
10906 reactions.

Boundary reactions, extracellular, both ways: H2O; H+; oxygen; D-glucose; ammonium; sulphate; phosphate; myo-inositol; iron; nicotinate; pyridoxine; thiamine; (R)-pantothenate; 4-aminobenzoate; 5-formyltetrahydrofolic acid; biotin; potassium; riboflavin; sodium.
Boundary reactions, extracellular, leaves the system: (R,R)-2,3-butanediol; (R)-carnitine; (R)-lactate; (R)-mevalonate; (S)-3-methyl-2-oxopentanoate; (S)-lactate; (S)-malate; 14-demethyllanosterol; 2-isopropylmalate; 2-oxoglutarate; 2-phenylethanol; 2'-deoxyadenosine; 2'-deoxyguanosine; 2'-deoxyinosine; 2'-deoxyuridine; 3-methylbutanal; 5-aminolevulinate; 7,8-diaminononanoate; 8-amino-7-oxononanoate; 9H-xanthine; adenine; adenosine 3',5'-bismonophosphate; adenosine; allantoate; allantoin; alpha-D-glucosamine 6-phosphate; alpha-D-glucose; ascorbate; beta-alanine; beta-D-fructose; beta-D-glucose; butanoic acid; butyrate; carbon dioxide; cellobiose; choline; citrate; cytidine; cytosine; D-alanine; D-arabinose; D-arginine; D-fructose; D-galactose; D-galacturonate; D-glucitol; D-gluconic acid; D-glucosamine; D-mannitol; D-mannose; D-ornithine; D-proline; D-ribose; D-xylose; decanoate; deoxycytidine; DL-glutamate; dTTP; episterol; ergosta-5,7,22,24(28)-tetraen-3beta-ol; ergosterol; ethanol; ethanolamine; ethyl acetate; fecosterol; FMN; folate; formate; fumarate; gamma-aminobutyrate; glutathione disulfide; glutathione; glycerol; glycolaldehyde; glyoxylate; guanine; guanosine; histamine; inosine; inulin; isoamyl acetate; isoamylol; isobutanol; isobutyl acetate; isobutyraldehyde; isocitrate; L-alanine; L-arabinitol; L-arabinose; L-arginine; L-asparagine; L-aspartate; L-citrulline; L-cysteine; L-glucitol; L-glutamate; L-glutamine; L-glycine; L-histidine; L-homoserine; L-isoleucine; L-leucine; L-lysine; L-methionine; L-ornithine; L-phenylalanine; L-proline; L-selenocysteine; L-serine; L-sorbose; L-threonine; L-tryptophan; L-tyrosine; L-valine; lactose; lanosterol; laurate; linoleate; maltose; melibiose; methanol; myristate; nitrate; nitric oxide; NMN; octanoate; oleate; oxaloacetate; palmitate; palmitoleate; pectin; phenethyl acetate; phenylacetaldehyde; putrescine; raffinose; ribitol; S-adenosyl-L-methionine; sn-glycero-3-phosphocholine; spermidine; spermine; starch; stearate; succinate; sucrose; sulphite; taurine; TDP; thymidine; TMP; trehalose.
Boundary reactions, extracellular, leaves the system: uracil; urea; uridine; vitamin D2; vitamin D3; xanthosine; xylitol; zymosterol; biomass; Hemoglobin_folding.
Boundary reactions, extracellular, closed by default: acetaldehyde; acetate; bicarbonate; pyridoxal; pyruvate.
Boundary reactions, cytoplasm, leaves the system: 5''''-deoxyadenosine; r 0001 1 complex; r 0001 2 complex; r 0001 3 complex; r 0002 complex; r 0003 complex; r 0004 1 complex; r 0004 2 complex; r 0005 complex; r 0006 fwd complex; r 0006 rvs complex; r 0007 1 complex; r 0007 2 complex; r 0007 3 complex; r 0007 4 complex; r 0007 5 complex; r 0008 1 complex; r 0008 2 complex; r 0008 3 complex; r 0008 4 complex; r 0008 5 complex; r 0009 1 complex; r 0009 2 complex; r 0009 3 complex; r 0009 4 complex; r 0009 5 complex; r 0010 1 complex; r 0010 2 complex; r 0010 3 complex; r 0010 4 complex; r 0010 5 complex; r 0011 1 complex; r 0011 2 complex; r 0011 3 complex; r 0011 4 complex; r 0011 5 complex; r 0011 6 complex; r 0012 1 complex; r 0012 2 complex; r 0012 3 complex; r 0012 4 complex; r 0012 5 complex; r 0012 6 complex; r 0013 1 complex; r 0013 2 complex; r 0013 3 complex; r 0013 4 complex; r 0013 5 complex; r 0013 6 complex; r 0013 7 complex; r 0014 1 complex; r 0014 2 complex; r 0014 3 complex; r 0014 4 complex; r 0014 5 complex; r 0014 6 complex; r 0014 7 complex; r 0015 complex; r 0016 complex; r 0017 complex; r 0018 complex; r 0019 complex; r 0020 fwd complex; r 0020 rvs complex; r 0021 1 fwd complex; r 0021 1 rvs complex; r 0021 2 fwd complex; r 0021 2 rvs complex; r 0021 3 fwd complex; r 0021 3 rvs complex; r 0022 fwd complex; r 0022 rvs complex; r 0023 fwd complex; r 0023 rvs complex; r 0024 1 fwd complex; r 0024 1 rvs complex; r 0024 2 fwd complex; r 0024 2 rvs complex; r 0024 3 fwd complex; r 0024 3 rvs complex; r 0024 4 fwd complex; r 0024 4 rvs complex; r 0025 complex; r 0026 fwd complex; r 0026 rvs complex; r 0027 complex; r 0028 fwd complex; r 0028 rvs complex; r 0029 1 fwd complex; r 0029 1 rvs complex; r 0029 2 fwd complex; r 0029 2 rvs complex; r 0030 fwd complex; r 0030 rvs complex; r 0031 complex; r 0032 complex; r 0033 complex; r 0034 fwd complex; r 0034 rvs complex; r 0035 1 complex; r 0035 2 complex; r 0036 1 complex; r 0036 2 complex; r 0037 1 fwd complex; r 0037 1 rvs complex; r 0037 2 fwd complex; r 0037 2 rvs complex; r 0037 3 fwd complex; r 0037 3 rvs complex; r 0038 1 fwd complex; r 0038 1 rvs complex; r 0038 2 fwd complex; r 0038 2 rvs complex; r 0038 3 fwd complex; r 0038 3 rvs complex; r 0039 complex; r 0040 1 complex; r 0040 2 complex; r 0041 1 complex; r 0041 2 complex; r 0042 complex; r 0043 complex; r 0044 complex; r 0045 1 complex; r 0045 2 complex; r 0046 fwd complex; r 0046 rvs complex; r 0047 fwd complex; r 0047 rvs complex; r 0048 1 fwd complex; r 0048 1 rvs complex; r 0048 2 fwd complex; r 0048 2 rvs complex; r 0049 1 complex; r 0049 2 complex; r 0050 1 complex; r 0050 2 complex; r 0051 1 fwd complex; r 0051 1 rvs complex; r 0051 2 fwd complex; r 0051 2 rvs complex; r 0052 fwd complex; r 0052 rvs complex; r 0053 fwd complex; r 0053 rvs complex; r 0054 complex; r 0055 complex; r 0056 1 complex; r 0056 2 complex; r 0057 1 complex.
Boundary reactions, cytoplasm, leaves the system: r 0057 2 complex; r 0057 3 complex; r 0057 4 complex; r 0058 fwd complex; r 0058 rvs complex; r 0059 fwd complex; r 0059 rvs complex; r 0060 1 fwd complex; r 0060 1 rvs complex; r 0060 2 fwd complex; r 0060 2 rvs complex; r 0061 complex; r 0062 fwd complex; r 0062 rvs complex; r 0063 fwd complex; r 0063 rvs complex; r 0064 complex; r 0065 fwd complex; r 0065 rvs complex; r 0066 fwd complex; r 0066 rvs complex; r 0067 1 complex; r 0067 2 complex; r 0068 complex; r 0069 complex; r 0070 1 fwd complex; r 0070 1 rvs complex; r 0070 2 fwd complex; r 0070 2 rvs complex; r 0070 3 fwd complex; r 0070 3 rvs complex; r 0070 4 fwd complex; r 0070 4 rvs complex; r 0070 5 fwd complex; r 0070 5 rvs complex; r 0071 complex; r 0072 fwd complex; r 0072 rvs complex; r 0073 complex; r 0074 fwd complex; r 0074 rvs complex; r 0075 fwd complex; r 0075 rvs complex; r 0076 1 complex; r 0076 2 complex; r 0077 fwd complex; r 0077 rvs complex; r 0078 fwd complex; r 0078 rvs complex; r 0079 complex; r 0080 fwd complex; r 0080 rvs complex; r 0081 complex; r 0082 fwd complex; r 0082 rvs complex; r 0083 complex; r 0084 complex; r 0085 fwd complex; r 0085 rvs complex; r 0086 fwd complex; r 0086 rvs complex; r 0087 fwd complex; r 0087 rvs complex; r 0088 1 complex; r 0088 2 complex; r 0089 1 complex; r 0089 2 complex; r 0089 3 complex; r 0090 1 fwd complex; r 0090 1 rvs complex; r 0090 2 fwd complex; r 0090 2 rvs complex; r 0091 fwd complex; r 0091 rvs complex; r 0092 fwd complex; r 0092 rvs complex; r 0093 fwd complex; r 0093 rvs complex; r 0094 complex; r 0095 complex; r 0096 complex; r 0097 complex; r 0098 complex; r 0099 fwd complex; r 0099 rvs complex; r 0100 fwd complex; r 0100 rvs complex; r 0101 complex; r 0102 fwd complex; r 0102 rvs complex; r 0103 complex; r 0104 complex; r 0105 complex; r 0106 1 complex; r 0106 2 complex; r 0106 3 complex; r 0107 complex; r 0108 complex; r 0109 1 complex; r 0109 2 complex; r 0109 3 complex; r 0110 complex; r 0111 1 complex; r 0111 2 complex; r 0111 3 complex; r 0112 1 fwd complex; r 0112 1 rvs complex; r 0112 2 fwd complex; r 0112 2 rvs complex; r 0112 3 fwd complex; r 0112 3 rvs complex; r 0113 1 fwd complex; r 0113 1 rvs complex; r 0113 2 fwd complex; r 0113 2 rvs complex; r 0113 3 fwd complex; r 0113 3 rvs complex; r 0114 complex; r 0115 fwd complex; r 0115 rvs complex; r 0117 complex; r 0118 complex; r 0119 fwd complex; r 0119 rvs complex; r 0120 1 fwd complex; r 0120 1 rvs complex; r 0120 2 fwd complex; r 0120 2 rvs complex; r 0121 1 complex; r 0121 2 complex; r 0121 3 complex; r 0122 1 complex; r 0122 2 complex; r 0123 1 complex; r 0123 2 complex; r 0123 3 complex; r 0123 4 complex; r 0124 complex; r 0125 complex; r 0126 complex; r 0127 complex; r 0128 complex; r 0129 complex; r 0130 fwd complex; r 0130 rvs complex; r 0131 fwd complex; r 0131 rvs complex; r 0132 fwd complex; r 0132 rvs complex; r 0133 1 fwd complex.
Boundary reactions, cytoplasm, leaves the system: r 0133 1 rvs complex; r 0133 2 fwd complex; r 0133 2 rvs complex; r 0134 1 complex; r 0134 2 complex; r 0135 complex; r 0136 1 fwd complex; r 0136 1 rvs complex; r 0136 2 fwd complex; r 0136 2 rvs complex; r 0137 1 fwd complex; r 0137 1 rvs complex; r 0137 2 fwd complex; r 0137 2 rvs complex; r 0138 1 fwd complex; r 0138 1 rvs complex; r 0138 2 fwd complex; r 0138 2 rvs complex; r 0139 1 fwd complex; r 0139 1 rvs complex; r 0139 2 fwd complex; r 0139 2 rvs complex; r 0140 complex; r 0141 1 fwd complex; r 0141 1 rvs complex; r 0141 2 fwd complex; r 0141 2 rvs complex; r 0142 1 fwd complex; r 0142 1 rvs complex; r 0142 2 fwd complex; r 0142 2 rvs complex; r 0143 1 fwd complex; r 0143 1 rvs complex; r 0143 2 fwd complex; r 0143 2 rvs complex; r 0144 1 complex; r 0144 2 complex; r 0145 complex; r 0146 complex; r 0147 1 complex; r 0147 2 complex; r 0148 1 complex; r 0148 2 complex; r 0148 3 complex; r 0149 complex; r 0150 1 complex; r 0150 2 complex; r 0151 1 fwd complex; r 0151 1 rvs complex; r 0151 2 fwd complex; r 0151 2 rvs complex; r 0152 complex; r 0153 1 complex; r 0153 2 complex; r 0153 3 complex; r 0154 fwd complex; r 0154 rvs complex; r 0155 complex; r 0156 fwd complex; r 0156 rvs complex; r 0157 fwd complex; r 0157 rvs complex; r 0158 fwd complex; r 0158 rvs complex; r 0159 fwd complex; r 0159 rvs complex; r 0160 complex; r 0161 1 complex; r 0161 2 complex; r 0162 complex; r 0163 1 complex; r 0163 2 complex; r 0164 complex; r 0165 fwd complex; r 0165 rvs complex; r 0166 1 fwd complex; r 0166 1 rvs complex; r 0166 2 fwd complex; r 0166 2 rvs complex; r 0166 3 fwd complex; r 0166 3 rvs complex; r 0166 4 fwd complex; r 0166 4 rvs complex; r 0167 1 fwd complex; r 0167 1 rvs complex; r 0167 2 fwd complex; r 0167 2 rvs complex; r 0168 1 fwd complex; r 0168 1 rvs complex; r 0168 2 fwd complex; r 0168 2 rvs complex; r 0169 1 complex; r 0169 2 complex; r 0169 3 complex; r 0170 1 complex; r 0170 2 complex; r 0170 3 complex; r 0171 fwd complex; r 0171 rvs complex; r 0172 complex; r 0173 complex; r 0174 fwd complex; r 0174 rvs complex; r 0175 1 complex; r 0175 10 complex; r 0175 11 complex; r 0175 2 complex; r 0175 3 complex; r 0175 4 complex; r 0175 5 complex; r 0175 6 complex; r 0175 7 complex; r 0175 8 complex; r 0175 9 complex; r 0176 1 complex; r 0176 2 complex; r 0177 1 complex; r 0177 10 complex; r 0177 2 complex; r 0177 3 complex; r 0177 4 complex; r 0177 5 complex; r 0177 6 complex; r 0177 7 complex; r 0177 8 complex; r 0177 9 complex; r 0178 fwd complex; r 0178 rvs complex; r 0179 1 complex; r 0179 2 complex; r 0180 1 complex; r 0180 2 complex; r 0181 1 complex; r 0181 2 complex; r 0182 fwd complex; r 0182 rvs complex; r 0183 1 fwd complex; r 0183 1 rvs complex; r 0183 2 fwd complex; r 0183 2 rvs complex; r 0184 fwd complex; r 0184 rvs complex; r 0185 1 complex; r 0185 2 complex; r 0186 1 complex; r 0186 2 complex; r 0187 1 complex; r 0187 2 complex; r 0188 1 complex; r 0188 2 complex.
Boundary reactions, cytoplasm, leaves the system: r 0189 1 complex; r 0189 2 complex; r 0190 1 complex; r 0190 2 complex; r 0191 1 complex; r 0191 2 complex; r 0192 1 fwd complex; r 0192 1 rvs complex; r 0192 2 fwd complex; r 0192 2 rvs complex; r 0192 3 fwd complex; r 0192 3 rvs complex; r 0193 1 fwd complex; r 0193 1 rvs complex; r 0193 2 fwd complex; r 0193 2 rvs complex; r 0194 complex; r 0195 complex; r 0197 complex; r 0198 complex; r 0199 complex; r 0200 fwd complex; r 0200 rvs complex; r 0201 fwd complex; r 0201 rvs complex; r 0202 fwd complex; r 0202 rvs complex; r 0203 fwd complex; r 0203 rvs complex; r 0204 fwd complex; r 0204 rvs complex; r 0205 fwd complex; r 0205 rvs complex; r 0206 1 fwd complex; r 0206 1 rvs complex; r 0206 2 fwd complex; r 0206 2 rvs complex; r 0207 1 fwd complex; r 0207 1 rvs complex; r 0207 2 fwd complex; r 0207 2 rvs complex; r 0208 fwd complex; r 0208 rvs complex; r 0209 fwd complex; r 0209 rvs complex; r 0210 fwd complex; r 0210 rvs complex; r 0211 fwd complex; r 0211 rvs complex; r 0212 1 fwd complex; r 0212 1 rvs complex; r 0212 2 fwd complex; r 0212 2 rvs complex; r 0213 fwd complex; r 0213 rvs complex; r 0214 1 fwd complex; r 0214 1 rvs complex; r 0214 2 fwd complex; r 0214 2 rvs complex; r 0215 1 fwd complex; r 0215 1 rvs complex; r 0215 2 fwd complex; r 0215 2 rvs complex; r 0216 1 fwd complex; r 0216 1 rvs complex; r 0216 2 fwd complex; r 0216 2 rvs complex; r 0217 1 fwd complex; r 0217 1 rvs complex; r 0217 2 fwd complex; r 0217 2 rvs complex; r 0218 1 fwd complex; r 0218 1 rvs complex; r 0218 2 fwd complex; r 0218 2 rvs complex; r 0219 1 fwd complex; r 0219 1 rvs complex; r 0219 2 fwd complex; r 0219 2 rvs complex; r 0220 1 fwd complex; r 0220 1 rvs complex; r 0220 2 fwd complex; r 0220 2 rvs complex; r 0221 1 fwd complex; r 0221 1 rvs complex; r 0221 2 fwd complex; r 0221 2 rvs complex; r 0222 1 fwd complex; r 0222 1 rvs complex; r 0222 2 fwd complex; r 0222 2 rvs complex; r 0223 1 fwd complex; r 0223 1 rvs complex; r 0223 2 fwd complex; r 0223 2 rvs complex; r 0224 1 fwd complex; r 0224 1 rvs complex; r 0224 2 fwd complex; r 0224 2 rvs complex; r 0225 1 fwd complex; r 0225 1 rvs complex; r 0225 2 fwd complex; r 0225 2 rvs complex; r 0226 1 fwd complex; r 0226 1 rvs complex; r 0226 2 fwd complex; r 0226 2 rvs complex; r 0227 fwd complex; r 0227 rvs complex; r 0228 fwd complex; r 0228 rvs complex; r 0229 1 complex; r 0229 2 complex; r 0229 3 complex; r 0230 1 complex; r 0230 2 complex; r 0230 3 complex; r 0231 1 fwd complex; r 0231 1 rvs complex; r 0231 2 fwd complex; r 0231 2 rvs complex; r 0232 1 fwd complex; r 0232 1 rvs complex; r 0232 2 fwd complex; r 0232 2 rvs complex; r 0233 1 fwd complex; r 0233 1 rvs complex; r 0233 2 fwd complex; r 0233 2 rvs complex; r 0234 1 fwd complex; r 0234 1 rvs complex; r 0234 2 fwd complex; r 0234 2 rvs complex; r 0235 1 fwd complex; r 0235 1 rvs complex; r 0235 2 fwd complex; r 0235 2 rvs complex; r 0236 fwd complex; r 0236 rvs complex; r 0237 fwd complex; r 0237 rvs complex; r 0238 1 complex; r 0238 2 complex; r 0238 3 complex; r 0239 1 fwd complex; r 0239 1 rvs complex; r 0239 2 fwd complex; r 0239 2 rvs complex; r 0240 1 fwd complex; r 0240 1 rvs complex.
Boundary reactions, cytoplasm, leaves the system: r 0240 2 fwd complex; r 0240 2 rvs complex; r 0241 fwd complex; r 0241 rvs complex; r 0242 fwd complex; r 0242 rvs complex; r 0243 1 complex; r 0243 2 complex; r 0243 3 complex; r 0244 1 fwd complex; r 0244 1 rvs complex; r 0244 2 fwd complex; r 0244 2 rvs complex; r 0245 1 fwd complex; r 0245 1 rvs complex; r 0245 2 fwd complex; r 0245 2 rvs complex; r 0246 fwd complex; r 0246 rvs complex; r 0247 fwd complex; r 0247 rvs complex; r 0248 1 complex; r 0248 2 complex; r 0248 3 complex; r 0249 1 fwd complex; r 0249 1 rvs complex; r 0249 2 fwd complex; r 0249 2 rvs complex; r 0250 1 fwd complex; r 0250 1 rvs complex; r 0250 2 fwd complex; r 0250 2 rvs complex; r 0251 1 fwd complex; r 0251 1 rvs complex; r 0251 2 fwd complex; r 0251 2 rvs complex; r 0252 1 fwd complex; r 0252 1 rvs complex; r 0252 2 fwd complex; r 0252 2 rvs complex; r 0253 fwd complex; r 0253 rvs complex; r 0254 fwd complex; r 0254 rvs complex; r 0255 1 complex; r 0255 2 complex; r 0255 3 complex; r 0256 1 fwd complex; r 0256 1 rvs complex; r 0256 2 fwd complex; r 0256 2 rvs complex; r 0257 1 fwd complex; r 0257 1 rvs complex; r 0257 2 fwd complex; r 0257 2 rvs complex; r 0258 fwd complex; r 0258 rvs complex; r 0259 fwd complex; r 0259 rvs complex; r 0260 1 complex; r 0260 2 complex; r 0261 complex; r 0263 complex; r 0264 complex; r 0265 complex; r 0266 fwd complex; r 0266 rvs complex; r 0268 complex; r 0269 complex; r 0270 complex; r 0271 complex; r 0272 fwd complex; r 0272 rvs complex; r 0273 fwd complex; r 0273 rvs complex; r 0274 fwd complex; r 0274 rvs complex; r 0275 complex; r 0276 fwd complex; r 0276 rvs complex; r 0277 fwd complex; r 0277 rvs complex; r 0278 fwd complex; r 0278 rvs complex; r 0279 fwd complex; r 0279 rvs complex; r 0280 1 fwd complex; r 0280 1 rvs complex; r 0280 2 fwd complex; r 0280 2 rvs complex; r 0281 1 fwd complex; r 0281 1 rvs complex; r 0281 2 fwd complex; r 0281 2 rvs complex; r 0282 fwd complex; r 0282 rvs complex; r 0283 fwd complex; r 0283 rvs complex; r 0284 1 fwd complex; r 0284 1 rvs complex; r 0284 2 fwd complex; r 0284 2 rvs complex; r 0285 fwd complex; r 0285 rvs complex; r 0286 fwd complex; r 0286 rvs complex; r 0287 1 fwd complex; r 0287 1 rvs complex; r 0287 2 fwd complex; r 0287 2 rvs complex; r 0288 1 fwd complex; r 0288 1 rvs complex; r 0288 2 fwd complex; r 0288 2 rvs complex; r 0289 1 fwd complex; r 0289 1 rvs complex; r 0289 2 fwd complex; r 0289 2 rvs complex; r 0290 1 fwd complex; r 0290 1 rvs complex; r 0290 2 fwd complex; r 0290 2 rvs complex; r 0291 fwd complex; r 0291 rvs complex; r 0292 fwd complex; r 0292 rvs complex; r 0293 1 fwd complex; r 0293 1 rvs complex; r 0293 2 fwd complex; r 0293 2 rvs complex; r 0294 1 fwd complex; r 0294 1 rvs complex; r 0294 2 fwd complex; r 0294 2 rvs complex; r 0295 fwd complex; r 0295 rvs complex; r 0296 fwd complex; r 0296 rvs complex; r 0297 1 fwd complex; r 0297 1 rvs complex; r 0297 2 fwd complex; r 0297 2 rvs complex; r 0298 1 fwd complex; r 0298 1 rvs complex; r 0298 2 fwd complex; r 0298 2 rvs complex; r 0299 fwd complex; r 0299 rvs complex; r 0300 fwd complex; r 0300 rvs complex.
Boundary reactions, cytoplasm, leaves the system: r 0301 fwd complex; r 0301 rvs complex; r 0302 fwd complex; r 0302 rvs complex; r 0303 fwd complex; r 0303 rvs complex; r 0304 fwd complex; r 0304 rvs complex; r 0305 fwd complex; r 0305 rvs complex; r 0306 fwd complex; r 0306 rvs complex; r 0307 fwd complex; r 0307 rvs complex; r 0308 fwd complex; r 0308 rvs complex; r 0309 fwd complex; r 0309 rvs complex; r 0310 fwd complex; r 0310 rvs complex; r 0311 complex; r 0312 complex; r 0313 complex; r 0314 complex; r 0315 complex; r 0316 complex; r 0317 complex; r 0318 complex; r 0319 complex; r 0320 complex; r 0321 complex; r 0322 complex; r 0323 complex; r 0324 complex; r 0325 complex; r 0326 complex; r 0327 complex; r 0329 complex; r 0330 complex; r 0331 1 fwd complex; r 0331 1 rvs complex; r 0331 2 fwd complex; r 0331 2 rvs complex; r 0332 fwd complex; r 0332 rvs complex; r 0333 complex; r 0334 complex; r 0335 1 fwd complex; r 0335 1 rvs complex; r 0335 2 fwd complex; r 0335 2 rvs complex; r 0336 1 fwd complex; r 0336 1 rvs complex; r 0336 2 fwd complex; r 0336 2 rvs complex; r 0336 3 fwd complex; r 0336 3 rvs complex; r 0336 4 fwd complex; r 0336 4 rvs complex; r 0337 complex; r 0338 complex; r 0339 complex; r 0340 complex; r 0341 complex; r 0342 1 complex; r 0342 2 complex; r 0343 complex; r 0344 1 fwd complex; r 0344 1 rvs complex; r 0344 2 fwd complex; r 0344 2 rvs complex; r 0345 1 complex; r 0345 2 complex; r 0345 3 complex; r 0345 4 complex; r 0345 5 complex; r 0345 6 complex; r 0346 complex; r 0347 complex; r 0348 1 complex; r 0348 2 complex; r 0348 3 complex; r 0349 1 complex; r 0349 2 complex; r 0349 3 complex; r 0349 4 complex; r 0349 5 complex; r 0349 6 complex; r 0349 7 complex; r 0349 8 complex; r 0350 complex; r 0351 1 complex; r 0351 2 complex; r 0351 3 complex; r 0351 4 complex; r 0351 5 complex; r 0351 6 complex; r 0351 7 complex; r 0351 8 complex; r 0352 complex; r 0353 fwd complex; r 0353 rvs complex; r 0354 fwd complex; r 0354 rvs complex; r 0355 complex; r 0356 complex; r 0357 1 complex; r 0357 2 complex; r 0358 complex; r 0359 1 complex; r 0359 2 complex; r 0360 complex; r 0361 1 complex; r 0361 2 complex; r 0362 complex; r 0363 complex; r 0364 complex; r 0365 1 fwd complex; r 0365 1 rvs complex; r 0365 2 fwd complex; r 0365 2 rvs complex; r 0366 complex; r 0367 complex; r 0368 complex; r 0369 complex; r 0370 complex; r 0371 complex; r 0372 complex; r 0373 1 complex; r 0373 2 complex; r 0374 1 complex; r 0374 2 complex; r 0375 1 complex; r 0375 2 complex; r 0376 complex; r 0377 1 complex; r 0377 2 complex; r 0377 3 complex; r 0378 complex; r 0379 1 complex; r 0379 2 complex; r 0379 3 complex; r 0380 1 complex; r 0380 2 complex; r 0380 3 complex; r 0381 complex; r 0382 1 complex; r 0382 2 complex; r 0383 fwd complex; r 0383 rvs complex.
Boundary reactions, cytoplasm, leaves the system: r 0384 1 fwd complex; r 0384 1 rvs complex; r 0384 2 fwd complex; r 0384 2 rvs complex; r 0385 1 fwd complex; r 0385 1 rvs complex; r 0385 2 fwd complex; r 0385 2 rvs complex; r 0386 fwd complex; r 0386 rvs complex; r 0387 complex; r 0388 complex; r 0389 fwd complex; r 0389 rvs complex; r 0390 fwd complex; r 0390 rvs complex; r 0391 fwd complex; r 0391 rvs complex; r 0392 fwd complex; r 0392 rvs complex; r 0393 1 complex; r 0393 2 complex; r 0394 complex; r 0395 complex; r 0396 complex; r 0397 complex; r 0398 complex; r 0399 complex; r 0400 1 complex; r 0400 2 complex; r 0401 complex; r 0402 1 complex; r 0402 2 complex; r 0403 complex; r 0404 1 complex; r 0404 2 complex; r 0404 3 complex; r 0404 4 complex; r 0405 1 complex; r 0405 2 complex; r 0405 3 complex; r 0406 1 complex; r 0406 2 complex; r 0406 3 complex; r 0407 complex; r 0408 complex; r 0409 complex; r 0410 complex; r 0411 complex; r 0412 fwd complex; r 0412 rvs complex; r 0413 fwd complex; r 0413 rvs complex; r 0414 1 complex; r 0414 2 complex; r 0415 1 complex; r 0415 2 complex; r 0416 fwd complex; r 0416 rvs complex; r 0417 1 fwd complex; r 0417 1 rvs complex; r 0417 2 fwd complex; r 0417 2 rvs complex; r 0418 fwd complex; r 0418 rvs complex; r 0419 1 fwd complex; r 0419 1 rvs complex; r 0419 2 fwd complex; r 0419 2 rvs complex; r 0420 fwd complex; r 0420 rvs complex; r 0421 1 fwd complex; r 0421 1 rvs complex; r 0421 2 fwd complex; r 0421 2 rvs complex; r 0422 complex; r 0423 1 complex; r 0423 2 complex; r 0424 1 complex; r 0424 2 complex; r 0424 3 complex; r 0425 complex; r 0426 complex; r 0427 fwd complex; r 0427 rvs complex; r 0428 fwd complex; r 0428 rvs complex; r 0429 fwd complex; r 0429 rvs complex; r 0430 fwd complex; r 0430 rvs complex; r 0431 fwd complex; r 0431 rvs complex; r 0432 complex; r 0433 fwd complex; r 0433 rvs complex; r 0434 fwd complex; r 0434 rvs complex; r 0435 fwd complex; r 0435 rvs complex; r 0436 fwd complex; r 0436 rvs complex; r 0437 fwd complex; r 0437 rvs complex; r 0438 fwd complex; r 0438 rvs complex; r 0440 1 complex; r 0440 2 complex; r 0440 3 complex; r 0440 4 complex; r 0440 5 complex; r 0440 6 complex; r 0440 7 complex; r 0441 1 complex; r 0441 2 complex; r 0442 complex; r 0443 complex; r 0444 complex; r 0445 complex; r 0446 1 complex; r 0446 2 complex; r 0447 complex; r 0448 1 complex; r 0448 2 complex; r 0449 1 complex; r 0449 2 complex; r 0450 1 complex; r 0450 2 complex; r 0450 3 complex; r 0451 1 complex; r 0451 2 complex; r 0452 1 complex; r 0452 2 complex; r 0453 fwd complex; r 0453 rvs complex; r 0454 complex; r 0455 1 complex; r 0455 2 complex; r 0455 3 complex; r 0455 4 complex; r 0455 5 complex; r 0455 6 complex; r 0455 7 complex; r 0455 8 complex; r 0455 9 complex; r 0456 1 complex; r 0456 2 complex; r 0456 3 complex; r 0457 complex; r 0458 complex.
Boundary reactions, cytoplasm, leaves the system: r 0459 complex; r 0460 complex; r 0461 complex; r 0462 complex; r 0463 complex; r 0464 1 complex; r 0464 2 complex; r 0464 3 complex; r 0465 1 complex; r 0465 2 complex; r 0466 complex; r 0467 complex; r 0468 complex; r 0469 1 complex; r 0469 2 complex; r 0470 fwd complex; r 0470 rvs complex; r 0471 fwd complex; r 0471 rvs complex; r 0472 1 complex; r 0472 2 complex; r 0473 complex; r 0474 1 complex; r 0474 2 complex; r 0475 1 complex; r 0475 2 complex; r 0475 3 complex; r 0476 complex; r 0477 complex; r 0478 1 complex; r 0478 2 complex; r 0479 complex; r 0480 1 fwd complex; r 0480 1 rvs complex; r 0480 2 fwd complex; r 0480 2 rvs complex; r 0480 3 fwd complex; r 0480 3 rvs complex; r 0481 1 complex; r 0481 2 complex; r 0482 fwd complex; r 0482 rvs complex; r 0483 complex; r 0484 complex; r 0485 1 complex; r 0485 2 complex; r 0485 3 complex; r 0486 fwd complex; r 0486 rvs complex; r 0487 1 complex; r 0487 2 complex; r 0488 complex; r 0489 complex; r 0490 complex; r 0491 1 complex; r 0491 2 complex; r 0492 complex; r 0493 1 complex; r 0493 2 complex; r 0494 complex; r 0495 complex; r 0496 complex; r 0497 fwd complex; r 0497 rvs complex; r 0498 1 complex; r 0498 2 complex; r 0499 complex; r 0500 1 complex; r 0500 2 complex; r 0501 1 complex; r 0501 2 complex; r 0501 3 complex; r 0502 complex; r 0503 complex; r 0504 1 complex; r 0504 2 complex; r 0504 3 complex; r 0505 complex; r 0506 complex; r 0507 complex; r 0508 1 complex; r 0508 2 complex; r 0509 complex; r 0510 complex; r 0511 fwd complex; r 0511 rvs complex; r 0512 complex; r 0513 complex; r 0514 fwd complex; r 0514 rvs complex; r 0515 fwd complex; r 0515 rvs complex; r 0516 complex; r 0517 complex; r 0518 1 complex; r 0518 2 complex; r 0519 fwd complex; r 0519 rvs complex; r 0520 fwd complex; r 0520 rvs complex; r 0521 complex; r 0522 complex; r 0523 complex; r 0524 complex; r 0525 1 complex; r 0525 2 complex; r 0526 1 complex; r 0526 2 complex; r 0527 complex; r 0528 1 complex; r 0528 2 complex; r 0529 1 complex; r 0529 2 complex; r 0530 complex; r 0531 complex; r 0532 complex; r 0533 1 complex; r 0533 2 complex; r 0534 1 complex; r 0534 2 complex; r 0535 1 complex; r 0535 2 complex; r 0535 3 complex; r 0536 1 complex; r 0536 2 complex; r 0537 1 complex; r 0537 2 complex; r 0538 1 complex; r 0538 2 complex; r 0539 complex; r 0540 complex; r 0541 1 complex; r 0541 2 complex; r 0542 1 complex; r 0542 2 complex; r 0543 1 complex; r 0543 2 complex; r 0544 complex; r 0545 complex; r 0546 1 complex; r 0546 2 complex; r 0546 3 complex; r 0547 1 complex; r 0547 2 complex; r 0548 1 complex; r 0548 2 complex; r 0549 1 complex; r 0549 2 complex; r 0550 complex; r 0551 1 complex.
Boundary reactions, cytoplasm, leaves the system: r 0551 2 complex; r 0552 fwd complex; r 0552 rvs complex; r 0553 complex; r 0554 1 fwd complex; r 0554 1 rvs complex; r 0554 2 fwd complex; r 0554 2 rvs complex; r 0555 1 fwd complex; r 0555 1 rvs complex; r 0555 2 fwd complex; r 0555 2 rvs complex; r 0556 complex; r 0557 1 complex; r 0557 2 complex; r 0558 1 fwd complex; r 0558 1 rvs complex; r 0558 2 fwd complex; r 0558 2 rvs complex; r 0558 3 fwd complex; r 0558 3 rvs complex; r 0558 4 fwd complex; r 0558 4 rvs complex; r 0559 1 complex; r 0559 2 complex; r 0560 complex; r 0561 complex; r 0562 fwd complex; r 0562 rvs complex; r 0563 1 complex; r 0563 2 complex; r 0563 3 complex; r 0564 1 complex; r 0564 2 complex; r 0565 complex; r 0566 complex; r 0567 complex; r 0568 complex; r 0569 complex; r 0570 1 complex; r 0570 2 complex; r 0571 1 complex; r 0571 2 complex; r 0572 complex; r 0573 complex; r 0574 complex; r 0575 1 complex; r 0575 2 complex; r 0576 fwd complex; r 0576 rvs complex; r 0577 1 complex; r 0577 2 complex; r 0578 1 complex; r 0578 2 complex; r 0579 1 complex; r 0579 2 complex; r 0580 1 complex; r 0580 2 complex; r 0581 complex; r 0582 complex; r 0583 fwd complex; r 0583 rvs complex; r 0584 fwd complex; r 0584 rvs complex; r 0585 complex; r 0586 1 complex; r 0586 2 complex; r 0587 complex; r 0588 complex; r 0589 1 complex; r 0589 2 complex; r 0589 3 complex; r 0589 4 complex; r 0589 5 complex; r 0590 complex; r 0591 1 fwd complex; r 0591 1 rvs complex; r 0591 2 fwd complex; r 0591 2 rvs complex; r 0592 1 fwd complex; r 0592 1 rvs complex; r 0592 2 fwd complex; r 0592 2 rvs complex; r 0593 fwd complex; r 0593 rvs complex; r 0594 1 complex; r 0594 2 complex; r 0595 complex; r 0596 1 complex; r 0596 2 complex; r 0597 complex; r 0598 complex; r 0599 1 complex; r 0599 2 complex; r 0600 1 complex; r 0600 2 complex; r 0601 1 complex; r 0601 2 complex; r 0602 1 complex; r 0602 2 complex; r 0603 complex; r 0604 complex; r 0605 1 fwd complex; r 0605 1 rvs complex; r 0605 2 fwd complex; r 0605 2 rvs complex; r 0605 3 fwd complex; r 0605 3 rvs complex; r 0606 complex; r 0607 complex; r 0608 complex; r 0609 1 fwd complex; r 0609 1 rvs complex; r 0609 2 fwd complex; r 0609 2 rvs complex; r 0609 3 fwd complex; r 0609 3 rvs complex; r 0610 1 complex; r 0610 2 complex; r 0610 3 complex; r 0611 complex; r 0612 complex; r 0613 complex; r 0614 1 fwd complex; r 0614 1 rvs complex; r 0614 2 fwd complex; r 0614 2 rvs complex; r 0615 complex; r 0616 1 fwd complex; r 0616 1 rvs complex; r 0616 2 fwd complex; r 0616 2 rvs complex; r 0617 1 fwd complex; r 0617 1 rvs complex; r 0617 2 fwd complex; r 0617 2 rvs complex; r 0618 complex; r 0619 complex; r 0620 1 complex; r 0620 2 complex; r 0621 complex; r 0622 fwd complex; r 0622 rvs complex; r 0623 fwd complex; r 0623 rvs complex; r 0624 fwd complex; r 0624 rvs complex; r 0625 complex; r 0626 complex; r 0627 complex.
Boundary reactions, cytoplasm, leaves the system: r 0628 fwd complex; r 0628 rvs complex; r 0629 fwd complex; r 0629 rvs complex; r 0630 fwd complex; r 0630 rvs complex; r 0631 fwd complex; r 0631 rvs complex; r 0632 complex; r 0633 complex; r 0634 complex; r 0635 complex; r 0636 complex; r 0637 complex; r 0638 complex; r 0639 1 fwd complex; r 0639 1 rvs complex; r 0639 2 fwd complex; r 0639 2 rvs complex; r 0640 1 fwd complex; r 0640 1 rvs complex; r 0640 2 fwd complex; r 0640 2 rvs complex; r 0640 3 fwd complex; r 0640 3 rvs complex; r 0640 4 fwd complex; r 0640 4 rvs complex; r 0640 5 fwd complex; r 0640 5 rvs complex; r 0640 6 fwd complex; r 0640 6 rvs complex; r 0640 7 fwd complex; r 0640 7 rvs complex; r 0641 1 fwd complex; r 0641 1 rvs complex; r 0641 2 fwd complex; r 0641 2 rvs complex; r 0641 3 fwd complex; r 0641 3 rvs complex; r 0641 4 fwd complex; r 0641 4 rvs complex; r 0641 5 fwd complex; r 0641 5 rvs complex; r 0641 6 fwd complex; r 0641 6 rvs complex; r 0641 7 fwd complex; r 0641 7 rvs complex; r 0642 complex; r 0643 1 fwd complex; r 0643 1 rvs complex; r 0643 2 fwd complex; r 0643 2 rvs complex; r 0644 complex; r 0645 complex; r 0646 complex; r 0648 complex; r 0649 1 fwd complex; r 0649 1 rvs complex; r 0649 2 fwd complex; r 0649 2 rvs complex; r 0649 3 fwd complex; r 0649 3 rvs complex; r 0650 1 fwd complex; r 0650 1 rvs complex; r 0650 2 fwd complex; r 0650 2 rvs complex; r 0651 1 fwd complex; r 0651 1 rvs complex; r 0651 2 fwd complex; r 0651 2 rvs complex; r 0652 1 complex; r 0652 2 complex; r 0652 3 complex; r 0653 complex; r 0654 complex; r 0655 complex; r 0656 complex; r 0657 complex; r 0658 1 complex; r 0658 2 complex; r 0659 1 complex; r 0659 2 complex; r 0660 fwd complex; r 0660 rvs complex; r 0661 1 complex; r 0661 2 complex; r 0661 3 complex; r 0662 1 fwd complex; r 0662 1 rvs complex; r 0662 2 fwd complex; r 0662 2 rvs complex; r 0663 1 complex; r 0663 2 complex; r 0664 1 complex; r 0664 2 complex; r 0665 complex; r 0666 complex; r 0667 complex; r 0668 fwd complex; r 0668 rvs complex; r 0669 1 complex; r 0669 2 complex; r 0669 3 complex; r 0670 fwd complex; r 0670 rvs complex; r 0671 fwd complex; r 0671 rvs complex; r 0672 fwd complex; r 0672 rvs complex; r 0673 fwd complex; r 0673 rvs complex; r 0674 fwd complex; r 0674 rvs complex; r 0675 fwd complex; r 0675 rvs complex; r 0676 1 fwd complex; r 0676 1 rvs complex; r 0676 2 fwd complex; r 0676 2 rvs complex; r 0677 1 fwd complex; r 0677 1 rvs complex; r 0677 2 fwd complex; r 0677 2 rvs complex; r 0678 fwd complex; r 0678 rvs complex; r 0679 fwd complex; r 0679 rvs complex; r 0680 fwd complex; r 0680 rvs complex; r 0681 fwd complex; r 0681 rvs complex; r 0682 fwd complex; r 0682 rvs complex; r 0683 fwd complex; r 0683 rvs complex; r 0684 fwd complex; r 0684 rvs complex; r 0685 fwd complex; r 0685 rvs complex; r 0686 fwd complex; r 0686 rvs complex; r 0687 fwd complex; r 0687 rvs complex; r 0688 1 fwd complex; r 0688 1 rvs complex; r 0688 2 fwd complex; r 0688 2 rvs complex; r 0689 fwd complex; r 0689 rvs complex; r 0690 fwd complex.
Boundary reactions, cytoplasm, leaves the system: r 0690 rvs complex; r 0691 1 fwd complex; r 0691 1 rvs complex; r 0691 2 fwd complex; r 0691 2 rvs complex; r 0692 complex; r 0693 1 fwd complex; r 0693 1 rvs complex; r 0693 2 fwd complex; r 0693 2 rvs complex; r 0694 complex; r 0695 complex; r 0696 complex; r 0697 complex; r 0698 1 complex; r 0698 2 complex; r 0699 1 complex; r 0699 2 complex; r 0700 complex; r 0701 1 complex; r 0701 2 complex; r 0702 1 complex; r 0702 2 complex; r 0703 fwd complex; r 0703 rvs complex; r 0704 fwd complex; r 0704 rvs complex; r 0705 fwd complex; r 0705 rvs complex; r 0706 fwd complex; r 0706 rvs complex; r 0707 complex; r 0708 fwd complex; r 0708 rvs complex; r 0709 fwd complex; r 0709 rvs complex; r 0710 complex; r 0711 fwd complex; r 0711 rvs complex; r 0712 complex; r 0713 complex; r 0714 1 complex; r 0714 2 complex; r 0715 1 complex; r 0715 2 complex; r 0716 fwd complex; r 0716 rvs complex; r 0717 fwd complex; r 0717 rvs complex; r 0718 fwd complex; r 0718 rvs complex; r 0719 complex; r 0720 fwd complex; r 0720 rvs complex; r 0721 fwd complex; r 0721 rvs complex; r 0722 complex; r 0723 fwd complex; r 0723 rvs complex; r 0724 complex; r 0725 fwd complex; r 0725 rvs complex; r 0726 fwd complex; r 0726 rvs complex; r 0727 fwd complex; r 0727 rvs complex; r 0728 complex; r 0729 1 fwd complex; r 0729 1 rvs complex; r 0729 2 fwd complex; r 0729 2 rvs complex; r 0729 3 fwd complex; r 0729 3 rvs complex; r 0729 4 fwd complex; r 0729 4 rvs complex; r 0729 5 fwd complex; r 0729 5 rvs complex; r 0729 6 fwd complex; r 0729 6 rvs complex; r 0729 7 fwd complex; r 0729 7 rvs complex; r 0730 1 fwd complex; r 0730 1 rvs complex; r 0730 2 fwd complex; r 0730 2 rvs complex; r 0730 3 fwd complex; r 0730 3 rvs complex; r 0730 4 fwd complex; r 0730 4 rvs complex; r 0730 5 fwd complex; r 0730 5 rvs complex; r 0730 6 fwd complex; r 0730 6 rvs complex; r 0730 7 fwd complex; r 0730 7 rvs complex; r 0731 1 complex; r 0731 2 complex; r 0731 3 complex; r 0731 4 complex; r 0732 1 fwd complex; r 0732 1 rvs complex; r 0732 2 fwd complex; r 0732 2 rvs complex; r 0733 fwd complex; r 0733 rvs complex; r 0734 fwd complex; r 0734 rvs complex; r 0735 complex; r 0736 complex; r 0737 complex; r 0738 1 complex; r 0738 2 complex; r 0739 complex; r 0740 complex; r 0741 complex; r 0742 complex; r 0743 complex; r 0744 1 complex; r 0744 2 complex; r 0745 fwd complex; r 0745 rvs complex; r 0746 fwd complex; r 0746 rvs complex; r 0747 complex; r 0748 complex; r 0749 complex; r 0750 1 fwd complex; r 0750 1 rvs complex; r 0750 2 fwd complex; r 0750 2 rvs complex; r 0750 3 fwd complex; r 0750 3 rvs complex; r 0750 4 fwd complex; r 0750 4 rvs complex; r 0750 5 fwd complex; r 0750 5 rvs complex; r 0751 complex; r 0752 1 complex; r 0752 2 complex; r 0752 3 complex; r 0753 1 complex; r 0753 2 complex; r 0753 3 complex; r 0753 4 complex; r 0754 complex; r 0756 complex; r 0757 fwd complex; r 0757 rvs complex; r 0758 fwd complex; r 0758 rvs complex.